# Fatty acid metabolism - Actinoalloteichus sp. GBA129-24
KEGG pathway acti01212
Organism: Actinoalloteichus sp. GBA129-24 (Prokaryotes > Bacteria > Actinomycetota > Actinoalloteichus)
Genes are placed on KEGG's reference pathway by orthology. The organism may not use every step.
Class: Pathway map

beta-Oxidation (module M00087, partly present):
1) Palmitoyl-CoA => trans-Hexadec-2-enoyl-CoA. Palmitoyl-CoA + FAD <=> trans-Hexadec-2-enoyl-CoA + FADH2 (R01279, EC 1.3.8.7). Catalysed by acyl-CoA dehydrogenase: UA75_13565.
2) trans-Hexadec-2-enoyl-CoA <=> (S)-3-Hydroxyhexadecanoyl-CoA. (S)-3-Hydroxyhexadecanoyl-CoA <=> trans-Hexadec-2-enoyl-CoA + H2O (R04738, EC 4.2.1.17). Catalysed by enoyl-CoA hydratase: UA75_06365.
3) (S)-3-Hydroxyhexadecanoyl-CoA <=> 3-Oxopalmitoyl-CoA. Reaction R04737. No gene is listed for this step.
4) 3-Oxopalmitoyl-CoA <=> Tetradecanoyl-CoA + Acetyl-CoA. Tetradecanoyl-CoA + Acetyl-CoA <=> CoA + 3-Oxopalmitoyl-CoA (R03991, EC 2.3.1.16). Catalysed by acetyl-CoA acyltransferase: UA75_11785, UA75_24250.
5) Tetradecanoyl-CoA => trans-Tetradec-2-enoyl-CoA. Tetradecanoyl-CoA + FAD <=> trans-Tetradec-2-enoyl-CoA + FADH2 (R03990, EC 1.3.8.7). Catalysed by acyl-CoA dehydrogenase: UA75_13565.
6) trans-Tetradec-2-enoyl-CoA <=> (S)-3-Hydroxytetradecanoyl-CoA. (S)-3-Hydroxytetradecanoyl-CoA <=> trans-Tetradec-2-enoyl-CoA + H2O (R04740, EC 4.2.1.17). Catalysed by enoyl-CoA hydratase: UA75_06365.
7) (S)-3-Hydroxytetradecanoyl-CoA <=> 3-Oxotetradecanoyl-CoA. Reaction R04739. No gene is listed for this step.
8) 3-Oxotetradecanoyl-CoA <=> Lauroyl-CoA + Acetyl-CoA. Lauroyl-CoA + Acetyl-CoA <=> CoA + 3-Oxotetradecanoyl-CoA (R03858, EC 2.3.1.16). Catalysed by acetyl-CoA acyltransferase: UA75_11785, UA75_24250.
9) Lauroyl-CoA => 2-trans-Dodecenoyl-CoA. Lauroyl-CoA + FAD <=> 2-trans-Dodecenoyl-CoA + FADH2 (R03857, EC 1.3.8.7). Catalysed by acyl-CoA dehydrogenase: UA75_13565.
10) 2-trans-Dodecenoyl-CoA <=> (S)-3-Hydroxydodecanoyl-CoA. (S)-3-Hydroxydodecanoyl-CoA <=> 2-trans-Dodecenoyl-CoA + H2O (R04170, EC 4.2.1.17). Catalysed by enoyl-CoA hydratase: UA75_06365.
11) (S)-3-Hydroxydodecanoyl-CoA <=> 3-Oxododecanoyl-CoA. Reaction R04741. No gene is listed for this step.
12) 3-Oxododecanoyl-CoA <=> Decanoyl-CoA + Acetyl-CoA. Decanoyl-CoA + Acetyl-CoA <=> CoA + 3-Oxododecanoyl-CoA (R04742, EC 2.3.1.16). Catalysed by acetyl-CoA acyltransferase: UA75_11785, UA75_24250.
13) Decanoyl-CoA => trans-Dec-2-enoyl-CoA. Decanoyl-CoA + FAD <=> trans-Dec-2-enoyl-CoA + FADH2 (R04754, EC 1.3.8.7). Catalysed by acyl-CoA dehydrogenase: UA75_13565.
14) trans-Dec-2-enoyl-CoA <=> (S)-Hydroxydecanoyl-CoA. (S)-Hydroxydecanoyl-CoA <=> trans-Dec-2-enoyl-CoA + H2O (R04744, EC 4.2.1.17). Catalysed by enoyl-CoA hydratase: UA75_06365.
15) (S)-Hydroxydecanoyl-CoA <=> 3-Oxodecanoyl-CoA. Reaction R04743. No gene is listed for this step.
16) 3-Oxodecanoyl-CoA <=> Octanoyl-CoA + Acetyl-CoA. Octanoyl-CoA + Acetyl-CoA <=> CoA + 3-Oxodecanoyl-CoA (R03778, EC 2.3.1.16). Catalysed by acetyl-CoA acyltransferase: UA75_11785, UA75_24250.
17) Octanoyl-CoA => trans-Oct-2-enoyl-CoA. Octanoyl-CoA + FAD <=> trans-Oct-2-enoyl-CoA + FADH2 (R03777, EC 1.3.8.7). Catalysed by acyl-CoA dehydrogenase: UA75_13565.
18) trans-Oct-2-enoyl-CoA <=> (S)-3-Hydroxyoctanoyl-CoA. (S)-3-Hydroxyoctanoyl-CoA <=> trans-Oct-2-enoyl-CoA + H2O (R04746, EC 4.2.1.17). Catalysed by enoyl-CoA hydratase: UA75_06365.
19) (S)-3-Hydroxyoctanoyl-CoA <=> 3-Oxooctanoyl-CoA. Reaction R04745. No gene is listed for this step.
20) 3-Oxooctanoyl-CoA <=> Hexanoyl-CoA + Acetyl-CoA. Hexanoyl-CoA + Acetyl-CoA <=> CoA + 3-Oxooctanoyl-CoA (R04747, EC 2.3.1.16). Catalysed by acetyl-CoA acyltransferase: UA75_11785, UA75_24250.
21) Hexanoyl-CoA => trans-Hex-2-enoyl-CoA. Hexanoyl-CoA + FAD <=> trans-Hex-2-enoyl-CoA + FADH2 (R04751, EC 1.3.8.7). Catalysed by acyl-CoA dehydrogenase: UA75_13565.
22) trans-Hex-2-enoyl-CoA <=> (S)-Hydroxyhexanoyl-CoA. (S)-Hydroxyhexanoyl-CoA <=> trans-Hex-2-enoyl-CoA + H2O (R04749, EC 4.2.1.17). Catalysed by enoyl-CoA hydratase: UA75_06365.
23) (S)-Hydroxyhexanoyl-CoA <=> 3-Oxohexanoyl-CoA. Reaction R04748. No gene is listed for this step.
24) 3-Oxohexanoyl-CoA <=> Butanoyl-CoA + Acetyl-CoA. Acetyl-CoA + Butanoyl-CoA <=> CoA + 3-Oxohexanoyl-CoA (R01177, EC 2.3.1.16, 2.3.1.9). Catalysed by acetyl-CoA C-acetyltransferase: UA75_03940, UA75_07190; acetyl-CoA acyltransferase: UA75_11785, UA75_24250.
25) Butanoyl-CoA <=> Crotonoyl-CoA. Butanoyl-CoA + FAD <=> FADH2 + Crotonoyl-CoA (R01175, EC 1.3.8.7). Catalysed by acyl-CoA dehydrogenase: UA75_13565.
26) Crotonoyl-CoA <=> (S)-3-Hydroxybutanoyl-CoA. (S)-3-Hydroxybutanoyl-CoA <=> Crotonoyl-CoA + H2O (R03026, EC 4.2.1.17). Catalysed by enoyl-CoA hydratase: UA75_06365.
27) (S)-3-Hydroxybutanoyl-CoA <=> Acetoacetyl-CoA. Reaction R01975. No gene is listed for this step.
28) Acetoacetyl-CoA <=> Acetyl-CoA. 2 Acetyl-CoA <=> CoA + Acetoacetyl-CoA (R00238, EC 2.3.1.16, 2.3.1.9). Catalysed by acetyl-CoA C-acetyltransferase: UA75_03940, UA75_07190; acetyl-CoA acyltransferase: UA75_11785, UA75_24250.

Fatty acid biosynthesis, initiation (module M00082, partly present):
1) Acetyl-CoA => Malonyl-CoA. ATP + Acetyl-CoA + HCO3- <=> ADP + Orthophosphate + Malonyl-CoA (R00742, EC 6.4.1.2). Catalysed by acetyl-CoA carboxylase, biotin carboxylase subunit: UA75_11140; acetyl-CoA carboxylase biotin carboxyl carrier protein: UA75_11135; acetyl-CoA/propionyl-CoA/long-chain acyl-CoA carboxylase, biotin carboxylase, biotin carboxyl carrier protein: UA75_27530.
2) Malonyl-CoA => Malonyl-[acyl-carrier protein]. Malonyl-CoA + Acyl-carrier protein <=> CoA + Malonyl-[acyl-carrier protein] (R01626, EC 2.3.1.39). Catalysed by [acyl-carrier-protein] S-malonyltransferase: UA75_05755, UA75_26000.
3) From the substrate of step 1: Acetyl-CoA => Acetyl-[acyl-carrier protein]. Reaction R01624. No gene is listed for this step.
4) Acetyl-[acyl-carrier protein] + Malonyl-[acyl-carrier protein] => Acetoacetyl-[acp]. Acetyl-[acyl-carrier protein] + Malonyl-[acyl-carrier protein] <=> Acetoacetyl-[acp] + CO2 + Acyl-carrier protein (R04355, EC 2.3.1.179). Catalysed by 3-oxoacyl-[acyl-carrier-protein] synthase II: UA75_05735, UA75_06475, UA75_26015.
  Alternative to steps 3-4: Acetyl-CoA + Malonyl-[acyl-carrier protein] => Acetoacetyl-[acp]. Acetyl-CoA + Malonyl-[acyl-carrier protein] <=> Acetoacetyl-[acp] + CoA + CO2 (R10707, EC 2.3.1.180). Catalysed by 3-oxoacyl-[acyl-carrier-protein] synthase III: UA75_26005.

Further reactions:
  Acetoacetyl-[acp] => (3R)-3-Hydroxybutanoyl-[acyl-carrier protein]. (3R)-3-Hydroxybutanoyl-[acyl-carrier protein] + NADP+ <=> Acetoacetyl-[acp] + NADPH + H+ (R04533, EC 1.1.1.100). Catalysed by 3-oxoacyl-[acyl-carrier protein] reductase: UA75_05500, UA75_05715, UA75_10970, UA75_11115, UA75_12670, UA75_13640, UA75_19850, UA75_22775, UA75_30290.
  (3R)-3-Hydroxybutanoyl-[acyl-carrier protein] => But-2-enoyl-[acyl-carrier protein]. (3R)-3-Hydroxybutanoyl-[acyl-carrier protein] <=> But-2-enoyl-[acyl-carrier protein] + H2O (R04428, EC 4.2.1.59). Catalysed by 3-hydroxyacyl-[acyl-carrier-protein] dehydratase: UA75_05725.
  Butyryl-[acp] + Malonyl-[acyl-carrier protein] => 3-Oxohexanoyl-[acp]. Butyryl-[acp] + Malonyl-[acyl-carrier protein] <=> 3-Oxohexanoyl-[acp] + CO2 + Acyl-carrier protein (R04952, EC 2.3.1.179). Catalysed by 3-oxoacyl-[acyl-carrier-protein] synthase II: UA75_05735, UA75_06475, UA75_26015.
  3-Oxohexanoyl-[acp] => (3R)-3-Hydroxyhexanoyl-[acyl-carrier protein]. (3R)-3-Hydroxyhexanoyl-[acyl-carrier protein] + NADP+ <=> 3-Oxohexanoyl-[acp] + NADPH + H+ (R04953, EC 1.1.1.100). Catalysed by 3-oxoacyl-[acyl-carrier protein] reductase: UA75_05500, UA75_05715, UA75_10970, UA75_11115, UA75_12670, UA75_13640, UA75_19850, UA75_22775, UA75_30290.
  (3R)-3-Hydroxyhexanoyl-[acyl-carrier protein] => trans-Hex-2-enoyl-[acp]. (3R)-3-Hydroxyhexanoyl-[acyl-carrier protein] <=> trans-Hex-2-enoyl-[acp] + H2O (R04954, EC 4.2.1.59). Catalysed by 3-hydroxyacyl-[acyl-carrier-protein] dehydratase: UA75_05725.
  Hexanoyl-[acp] + Malonyl-[acyl-carrier protein] => 3-Oxooctanoyl-[acp]. Hexanoyl-[acp] + Malonyl-[acyl-carrier protein] <=> 3-Oxooctanoyl-[acp] + CO2 + Acyl-carrier protein (R04957, EC 2.3.1.179). Catalysed by 3-oxoacyl-[acyl-carrier-protein] synthase II: UA75_05735, UA75_06475, UA75_26015.
  3-Oxooctanoyl-[acp] => (3R)-3-Hydroxyoctanoyl-[acyl-carrier protein]. (3R)-3-Hydroxyoctanoyl-[acyl-carrier protein] + NADP+ <=> 3-Oxooctanoyl-[acp] + NADPH + H+ (R04536, EC 1.1.1.100). Catalysed by 3-oxoacyl-[acyl-carrier protein] reductase: UA75_05500, UA75_05715, UA75_10970, UA75_11115, UA75_12670, UA75_13640, UA75_19850, UA75_22775, UA75_30290.
  (3R)-3-Hydroxyoctanoyl-[acyl-carrier protein] => trans-Oct-2-enoyl-[acp]. (3R)-3-Hydroxyoctanoyl-[acyl-carrier protein] <=> trans-Oct-2-enoyl-[acp] + H2O (R04537, EC 4.2.1.59). Catalysed by 3-hydroxyacyl-[acyl-carrier-protein] dehydratase: UA75_05725.
  Octanoyl-[acp] + Malonyl-[acyl-carrier protein] => 3-Oxodecanoyl-[acp]. Octanoyl-[acp] + Malonyl-[acyl-carrier protein] <=> 3-Oxodecanoyl-[acp] + CO2 + Acyl-carrier protein (R04960, EC 2.3.1.179). Catalysed by 3-oxoacyl-[acyl-carrier-protein] synthase II: UA75_05735, UA75_06475, UA75_26015.
  3-Oxodecanoyl-[acp] => (3R)-3-Hydroxydecanoyl-[acyl-carrier protein]. (3R)-3-Hydroxydecanoyl-[acyl-carrier protein] + NADP+ <=> 3-Oxodecanoyl-[acp] + NADPH (R04534, EC 1.1.1.100). Catalysed by 3-oxoacyl-[acyl-carrier protein] reductase: UA75_05500, UA75_05715, UA75_10970, UA75_11115, UA75_12670, UA75_13640, UA75_19850, UA75_22775, UA75_30290.
  (3R)-3-Hydroxydecanoyl-[acyl-carrier protein] => trans-Dec-2-enoyl-[acp]. (3R)-3-Hydroxydecanoyl-[acyl-carrier protein] <=> trans-Dec-2-enoyl-[acp] + H2O (R04535, EC 4.2.1.59). Catalysed by 3-hydroxyacyl-[acyl-carrier-protein] dehydratase: UA75_05725.
  Decanoyl-[acp] + Malonyl-[acyl-carrier protein] => 3-Oxododecanoyl-[acp]. Decanoyl-[acp] + Malonyl-[acyl-carrier protein] <=> 3-Oxododecanoyl-[acp] + CO2 + Acyl-carrier protein (R04963, EC 2.3.1.179). Catalysed by 3-oxoacyl-[acyl-carrier-protein] synthase II: UA75_05735, UA75_06475, UA75_26015.
  3-Oxododecanoyl-[acp] => (3R)-3-Hydroxydodecanoyl-[acyl-carrier protein]. (3R)-3-Hydroxydodecanoyl-[acyl-carrier protein] + NADP+ <=> 3-Oxododecanoyl-[acp] + NADPH + H+ (R04964, EC 1.1.1.100). Catalysed by 3-oxoacyl-[acyl-carrier protein] reductase: UA75_05500, UA75_05715, UA75_10970, UA75_11115, UA75_12670, UA75_13640, UA75_19850, UA75_22775, UA75_30290.
  (3R)-3-Hydroxydodecanoyl-[acyl-carrier protein] => trans-Dodec-2-enoyl-[acp]. (3R)-3-Hydroxydodecanoyl-[acyl-carrier protein] <=> trans-Dodec-2-enoyl-[acp] + H2O (R04965, EC 4.2.1.59). Catalysed by 3-hydroxyacyl-[acyl-carrier-protein] dehydratase: UA75_05725.
  Dodecanoyl-[acyl-carrier protein] + Malonyl-[acyl-carrier protein] => 3-Oxotetradecanoyl-[acp]. Dodecanoyl-[acyl-carrier protein] + Malonyl-[acyl-carrier protein] <=> 3-Oxotetradecanoyl-[acp] + CO2 + Acyl-carrier protein (R04726, EC 2.3.1.179). Catalysed by 3-oxoacyl-[acyl-carrier-protein] synthase II: UA75_05735, UA75_06475, UA75_26015.
  3-Oxotetradecanoyl-[acp] => (3R)-3-Hydroxytetradecanoyl-[acyl-carrier protein]. (3R)-3-Hydroxytetradecanoyl-[acyl-carrier protein] + NADP+ <=> 3-Oxotetradecanoyl-[acp] + NADPH + H+ (R04566, EC 1.1.1.100). Catalysed by 3-oxoacyl-[acyl-carrier protein] reductase: UA75_05500, UA75_05715, UA75_10970, UA75_11115, UA75_12670, UA75_13640, UA75_19850, UA75_22775, UA75_30290.
  (3R)-3-Hydroxytetradecanoyl-[acyl-carrier protein] => trans-Tetradec-2-enoyl-[acp]. (3R)-3-Hydroxytetradecanoyl-[acyl-carrier protein] <=> trans-Tetradec-2-enoyl-[acp] + H2O (R04568, EC 4.2.1.59). Catalysed by 3-hydroxyacyl-[acyl-carrier-protein] dehydratase: UA75_05725.
  Tetradecanoyl-[acp] + Malonyl-[acyl-carrier protein] => 3-Oxohexadecanoyl-[acp]. Tetradecanoyl-[acp] + Malonyl-[acyl-carrier protein] <=> 3-Oxohexadecanoyl-[acp] + CO2 + Acyl-carrier protein (R04968, EC 2.3.1.179). Catalysed by 3-oxoacyl-[acyl-carrier-protein] synthase II: UA75_05735, UA75_06475, UA75_26015.
  3-Oxohexadecanoyl-[acp] => (3R)-3-Hydroxypalmitoyl-[acyl-carrier protein]. (3R)-3-Hydroxypalmitoyl-[acyl-carrier protein] + NADP+ <=> 3-Oxohexadecanoyl-[acp] + NADPH + H+ (R04543, EC 1.1.1.100). Catalysed by 3-oxoacyl-[acyl-carrier protein] reductase: UA75_05500, UA75_05715, UA75_10970, UA75_11115, UA75_12670, UA75_13640, UA75_19850, UA75_22775, UA75_30290.
  (3R)-3-Hydroxypalmitoyl-[acyl-carrier protein] => trans-Hexadec-2-enoyl-[acp]. (3R)-3-Hydroxypalmitoyl-[acyl-carrier protein] <=> trans-Hexadec-2-enoyl-[acp] + H2O (R04544, EC 4.2.1.59). Catalysed by 3-hydroxyacyl-[acyl-carrier-protein] dehydratase: UA75_05725.
  Hexadecanoic acid => Palmitoyl-CoA. ATP + Hexadecanoic acid + CoA <=> AMP + Palmitoyl-CoA + Diphosphate (R01280, EC 6.2.1.3). Catalysed by long-chain-fatty-acid---CoA ligase: UA75_13615, UA75_17510, UA75_25450, UA75_28655.
  Hexadecanoyl-[acp] => 3-Oxostearoyl-[acp]. Hexadecanoyl-[acp] + Malonyl-[acyl-carrier protein] <=> 3-Oxostearoyl-[acp] + Acyl-carrier protein + CO2 (R07762, EC 2.3.1.179). Catalysed by 3-oxoacyl-[acyl-carrier-protein] synthase II: UA75_05735, UA75_06475, UA75_26015.
  3-Oxostearoyl-[acp] => (3R)-3-Hydroxyoctadecanoyl-[acyl-carrier protein]. 3-Oxostearoyl-[acp] + NADPH + H+ <=> (3R)-3-Hydroxyoctadecanoyl-[acyl-carrier protein] + NADP+ (R07763, EC 1.1.1.100). Catalysed by 3-oxoacyl-[acyl-carrier protein] reductase: UA75_05500, UA75_05715, UA75_10970, UA75_11115, UA75_12670, UA75_13640, UA75_19850, UA75_22775, UA75_30290.
  (3R)-3-Hydroxyoctadecanoyl-[acyl-carrier protein] => (2E)-Octadecenoyl-[acp]. (3R)-3-Hydroxyoctadecanoyl-[acyl-carrier protein] <=> (2E)-Octadecenoyl-[acp] + H2O (R07764, EC 2.3.1.-, 4.2.1.-). Catalysed by 3-hydroxyacyl-[acyl-carrier-protein] dehydratase: UA75_05725.
  Links Stearoyl-CoA and Oleoyl-CoA. Stearoyl-CoA + 2 Ferrocytochrome b5 + Oxygen + 2 H+ <=> Oleoyl-CoA + 2 Ferricytochrome b5 + 2 H2O (R02222, EC 1.14.19.1). Catalysed by stearoyl-CoA desaturase (Delta-9 desaturase): UA75_03245, UA75_03750.

Modules complete in this genome:
  beta-Oxidation, acyl-CoA synthesis (M00086)
